One subsystem of 1535.0 (lanl/friendlyNets), a genome-scale metabolic model of [Clostridium] leptum: 4 reactions and 2 genes.
The model file names no subsystems; reactions are grouped by the subsystem or pathway that their identifiers have in BiGG, VMH, KEGG or MetaCyc, so a group may be only a fragment of its pathway.

- Propionyl-CoA + ATP + H2CO3 => D-methylmalonyl-CoA + ADP + Phosphate + H+ in the cytosol. Propanoyl-CoA:carbon-dioxide ligase (ADP-forming) (EC 6.4.1.3), encoded by WP_117755684.1.
- L-Isoleucine + 2-Oxoglutarate <=> 3MOP + L-Glutamate in the cytosol. L-Isoleucine:2-oxoglutarate aminotransferase (EC 2.6.1.42), encoded by WP_022236540.1.
- L-Valine + 2-Oxoglutarate <=> L-Glutamate + 3-Methyl-2-oxobutanoate in the cytosol. L-Valine:2-oxoglutarate aminotransferase (EC 2.6.1.42, 2.6.1.6), encoded by WP_022236540.1.
- 2-Oxoglutarate + L-Leucine <=> 4MOP + L-Glutamate in the cytosol. L-Leucine:2-oxoglutarate aminotransferase (EC 2.6.1.42, 2.6.1.6, 2.6.1.67), encoded by WP_022236540.1.

Subsystem: Valine, leucine and isoleucine degradation